# Biosynthesis of amino acids - Fictibacillus enclensis
KEGG pathway fec01230
Organism: Fictibacillus enclensis (Prokaryotes > Bacteria > Bacilli > Fictibacillus)
Projected from a reference pathway through KEGG orthologs, so not all of it need apply to this organism.
Only part of this genome's gene assignments is listed here.
Class: Pathway map

Valine/isoleucine biosynthesis, pyruvate => valine / 2-oxobutanoate => isoleucine (module M00019, complete in this genome):
1. Pyruvate => (S)-2-Acetolactate. (S)-2-Acetolactate + CO2 <=> 2 Pyruvate (R00226, EC 2.2.1.6). Catalysed by acetolactate synthase I/III small subunit: ilvN (QNH15_17100).
2. (S)-2-Acetolactate <=> 3-Hydroxy-3-methyl-2-oxobutanoic acid (R05071, EC 1.1.1.86). Catalysed by ketol-acid reductoisomerase: ilvC (QNH15_17095).
3. 3-Hydroxy-3-methyl-2-oxobutanoic acid => (R)-2,3-Dihydroxy-3-methylbutanoate. (R)-2,3-Dihydroxy-3-methylbutanoate + NADP+ <=> 3-Hydroxy-3-methyl-2-oxobutanoic acid + NADPH + H+ (R04440, EC 1.1.1.86). Catalysed by ketol-acid reductoisomerase: ilvC.
Alternative to steps 2-3: (S)-2-Acetolactate => (R)-2,3-Dihydroxy-3-methylbutanoate. (R)-2,3-Dihydroxy-3-methylbutanoate + NADP+ <=> (S)-2-Acetolactate + NADPH + H+ (R04439, EC 1.1.1.86). Catalysed by ketol-acid reductoisomerase: ilvC.
4. (R)-2,3-Dihydroxy-3-methylbutanoate => 3-Methyl-2-oxobutanoic acid. (R)-2,3-Dihydroxy-3-methylbutanoate <=> 3-Methyl-2-oxobutanoic acid + H2O (R04441, EC 4.2.1.9). Catalysed by dihydroxy-acid dehydratase: ilvD (QNH15_17110).
5. 3-Methyl-2-oxobutanoic acid <=> L-Valine. L-Valine + 2-Oxoglutarate <=> 3-Methyl-2-oxobutanoic acid + L-Glutamate (R01214, EC 2.6.1.42). Catalysed by branched-chain amino acid aminotransferase: ilvE (QNH15_17115).
6. New starting compound: 2-Oxobutanoate => (S)-2-Aceto-2-hydroxybutanoate. Pyruvate + 2-Oxobutanoate <=> (S)-2-Aceto-2-hydroxybutanoate + CO2 (R08648, EC 2.2.1.6). Catalysed by acetolactate synthase I/III small subunit: ilvN.
7. (S)-2-Aceto-2-hydroxybutanoate <=> (R)-3-Hydroxy-3-methyl-2-oxopentanoate (R05069, EC 1.1.1.86). Catalysed by ketol-acid reductoisomerase: ilvC.
8. (R)-3-Hydroxy-3-methyl-2-oxopentanoate => (R)-2,3-Dihydroxy-3-methylpentanoate. (R)-2,3-Dihydroxy-3-methylpentanoate + NADP+ <=> (R)-3-Hydroxy-3-methyl-2-oxopentanoate + NADPH + H+ (R05068, EC 1.1.1.86). Catalysed by ketol-acid reductoisomerase: ilvC.
9. (R)-2,3-Dihydroxy-3-methylpentanoate => (S)-3-Methyl-2-oxopentanoic acid. (R)-2,3-Dihydroxy-3-methylpentanoate <=> (S)-3-Methyl-2-oxopentanoic acid + H2O (R05070, EC 4.2.1.9). Catalysed by dihydroxy-acid dehydratase: ilvD.
10. (S)-3-Methyl-2-oxopentanoic acid <=> L-Isoleucine. L-Isoleucine + 2-Oxoglutarate <=> (S)-3-Methyl-2-oxopentanoic acid + L-Glutamate (R02199, EC 2.6.1.42). Catalysed by branched-chain amino acid aminotransferase: ilvE.

Lysine biosynthesis, acetyl-DAP pathway, aspartate => lysine (module M00525, complete in this genome):
1. L-Aspartate => 4-Phospho-L-aspartate. ATP + L-Aspartate <=> ADP + 4-Phospho-L-aspartate (R00480, EC 2.7.2.4). Catalysed by aspartate kinase: dapG (QNH15_11365), QNH15_17205.
2. 4-Phospho-L-aspartate => L-Aspartate 4-semialdehyde. L-Aspartate 4-semialdehyde + Orthophosphate + NADP+ <=> 4-Phospho-L-aspartate + NADPH + H+ (R02291, EC 1.2.1.11). Catalysed by aspartate-semialdehyde dehydrogenase: asd (QNH15_11360).
3. L-Aspartate 4-semialdehyde => (2S,4S)-4-Hydroxy-2,3,4,5-tetrahydrodipicolinate. L-Aspartate 4-semialdehyde + Pyruvate <=> (2S,4S)-4-Hydroxy-2,3,4,5-tetrahydrodipicolinate + H2O (R10147, EC 4.3.3.7). Catalysed by 4-hydroxy-tetrahydrodipicolinate synthase: hpaI (QNH15_09390), dapA (QNH15_11370).
4. (2S,4S)-4-Hydroxy-2,3,4,5-tetrahydrodipicolinate => 2,3,4,5-Tetrahydrodipicolinate. 2,3,4,5-Tetrahydrodipicolinate + NAD+ + H2O <=> (2S,4S)-4-Hydroxy-2,3,4,5-tetrahydrodipicolinate + NADH + H+ (R04198, EC 1.17.1.8). Catalysed by 4-hydroxy-tetrahydrodipicolinate reductase: dapB (QNH15_14250). Alternatively: 2,3,4,5-Tetrahydrodipicolinate + NADP+ + H2O <=> (2S,4S)-4-Hydroxy-2,3,4,5-tetrahydrodipicolinate + NADPH + H+ (R04199, EC 1.17.1.8). Catalysed by 4-hydroxy-tetrahydrodipicolinate reductase: dapB.
5. 2,3,4,5-Tetrahydrodipicolinate => N-Acetyl-L-2-amino-6-oxopimelate. 2,3,4,5-Tetrahydrodipicolinate + Acetyl-CoA + H2O <=> N-Acetyl-L-2-amino-6-oxopimelate + CoA (R04364, EC 2.3.1.89). Catalysed by tetrahydrodipicolinate N-acetyltransferase: dapD (QNH15_10260).
6. N-Acetyl-L-2-amino-6-oxopimelate => N6-Acetyl-LL-2,6-diaminoheptanedioate. N6-Acetyl-LL-2,6-diaminoheptanedioate + 2-Oxoglutarate <=> N-Acetyl-L-2-amino-6-oxopimelate + L-Glutamate (R04467, EC 2.6.1.-). Catalysed by aminotransferase: QNH15_12265.
7. N6-Acetyl-LL-2,6-diaminoheptanedioate => LL-2,6-Diaminoheptanedioate. Reaction R02733.
8. LL-2,6-Diaminoheptanedioate <=> meso-2,6-Diaminoheptanedioate (R02735, EC 5.1.1.7). Catalysed by diaminopimelate epimerase: dapF (QNH15_04790).
9. meso-2,6-Diaminoheptanedioate => L-Lysine. meso-2,6-Diaminoheptanedioate <=> L-Lysine + CO2 (R00451, EC 4.1.1.20). Catalysed by diaminopimelate decarboxylase: lysA (QNH15_14640).

Histidine biosynthesis, PRPP => histidine (module M00026, complete in this genome):
1. 5-Phospho-alpha-D-ribose 1-diphosphate => 1-(5-Phospho-D-ribosyl)-ATP. 1-(5-Phospho-D-ribosyl)-ATP + Diphosphate <=> ATP + 5-Phospho-alpha-D-ribose 1-diphosphate (R01071, EC 2.4.2.17). Catalysed by ATP phosphoribosyltransferase: hisG (QNH15_21245).
2. 1-(5-Phospho-D-ribosyl)-ATP => Phosphoribosyl-AMP. 1-(5-Phospho-D-ribosyl)-ATP + H2O <=> Phosphoribosyl-AMP + Diphosphate (R04035, EC 3.6.1.31). Catalysed by phosphoribosyl-AMP cyclohydrolase / phosphoribosyl-ATP pyrophosphohydrolase: hisIE (QNH15_21215).
3. Phosphoribosyl-AMP => 5-(5-Phospho-D-ribosylaminoformimino)-1-(5-phosphoribosyl)-imidazole-4-carboxamide. Phosphoribosyl-AMP + H2O <=> 5-(5-Phospho-D-ribosylaminoformimino)-1-(5-phosphoribosyl)-imidazole-4-carboxamide (R04037, EC 3.5.4.19). Catalysed by phosphoribosyl-AMP cyclohydrolase / phosphoribosyl-ATP pyrophosphohydrolase: hisIE.
4. 5-(5-Phospho-D-ribosylaminoformimino)-1-(5-phosphoribosyl)-imidazole-4-carboxamide <=> N-(5'-Phospho-D-1'-ribulosylformimino)-5-amino-1-(5''-phospho-D-ribosyl)-4-imidazolecarboxamide (R04640, EC 5.3.1.16). Catalysed by phosphoribosylformimino-5-aminoimidazole carboxamide ribotide isomerase: hisA (QNH15_21225).
5. N-(5'-Phospho-D-1'-ribulosylformimino)-5-amino-1-(5''-phospho-D-ribosyl)-4-imidazolecarboxamide => D-erythro-1-(Imidazol-4-yl)glycerol 3-phosphate. N-(5'-Phospho-D-1'-ribulosylformimino)-5-amino-1-(5''-phospho-D-ribosyl)-4-imidazolecarboxamide + L-Glutamine <=> D-erythro-1-(Imidazol-4-yl)glycerol 3-phosphate + 1-(5'-Phosphoribosyl)-5-amino-4-imidazolecarboxamide + L-Glutamate (R04558, EC 4.3.2.10). Catalysed by imidazole glycerol-phosphate synthase subunit HisF: hisF (QNH15_21220); imidazole glycerol-phosphate synthase subunit HisH: hisH (QNH15_21230).
6. D-erythro-1-(Imidazol-4-yl)glycerol 3-phosphate => 3-(Imidazol-4-yl)-2-oxopropyl phosphate. D-erythro-1-(Imidazol-4-yl)glycerol 3-phosphate <=> 3-(Imidazol-4-yl)-2-oxopropyl phosphate + H2O (R03457, EC 4.2.1.19). Catalysed by imidazoleglycerol-phosphate dehydratase: hisB (QNH15_21235).
7. 3-(Imidazol-4-yl)-2-oxopropyl phosphate => L-Histidinol phosphate. L-Histidinol phosphate + 2-Oxoglutarate <=> 3-(Imidazol-4-yl)-2-oxopropyl phosphate + L-Glutamate (R03243, EC 2.6.1.9). Catalysed by histidinol-phosphate aminotransferase: hisC (QNH15_14310).
8. L-Histidinol phosphate => L-Histidinol. Reaction R03013.
9. L-Histidinol => L-Histidinal. L-Histidinol + NAD+ <=> L-Histidinal + NADH + H+ (R03012, EC 1.1.1.23). Catalysed by histidinol dehydrogenase: hisD (QNH15_21240).
10. L-Histidinal => L-Histidine. L-Histidinal + H2O + NAD+ <=> L-Histidine + NADH + H+ (R01163, EC 1.1.1.23). Catalysed by histidinol dehydrogenase: hisD.

Glycolysis, core module involving three-carbon compounds (module M00002, complete in this genome):
1. Glycerone phosphate <=> D-Glyceraldehyde 3-phosphate. D-Glyceraldehyde 3-phosphate <=> Glycerone phosphate (R01015, EC 5.3.1.1). Catalysed by triosephosphate isomerase (TIM): tpiA (QNH15_21125).
2. D-Glyceraldehyde 3-phosphate <=> 3-Phospho-D-glyceroyl phosphate. D-Glyceraldehyde 3-phosphate + Orthophosphate + NAD+ <=> 3-Phospho-D-glyceroyl phosphate + NADH + H+ (R01061, EC 1.2.1.12, 1.2.1.59). Catalysed by glyceraldehyde 3-phosphate dehydrogenase (phosphorylating): gap (QNH15_21135); glyceraldehyde-3-phosphate dehydrogenase (NAD(P)+) (phosphorylating): QNH15_17405. Alternatively: D-Glyceraldehyde 3-phosphate + Orthophosphate + NADP+ <=> 3-Phospho-D-glyceroyl phosphate + NADPH + H+ (R01063, EC 1.2.1.59). Catalysed by glyceraldehyde-3-phosphate dehydrogenase (NAD(P)+) (phosphorylating): QNH15_17405.
3. 3-Phospho-D-glyceroyl phosphate <=> 3-Phospho-D-glycerate. ATP + 3-Phospho-D-glycerate <=> ADP + 3-Phospho-D-glyceroyl phosphate (R01512, EC 2.7.2.3). Catalysed by phosphoglycerate kinase: QNH15_21130.
4. 3-Phospho-D-glycerate <=> 2-Phospho-D-glycerate. 2-Phospho-D-glycerate <=> 3-Phospho-D-glycerate (R01518, EC 5.4.2.12). Catalysed by 2,3-bisphosphoglycerate-independent phosphoglycerate mutase: gpmI (QNH15_21120).
5. 2-Phospho-D-glycerate <=> Phosphoenolpyruvate. 2-Phospho-D-glycerate <=> Phosphoenolpyruvate + H2O (R00658, EC 4.2.1.11). Catalysed by enolase 1/2/3: eno (QNH15_21115).
6. Phosphoenolpyruvate => Pyruvate. ATP + Pyruvate <=> ADP + Phosphoenolpyruvate (R00200, EC 2.7.1.40). Catalysed by pyruvate kinase: pyk (QNH15_17475).

Shikimate pathway, phosphoenolpyruvate + erythrose-4P => chorismate (module M00022, complete in this genome):
1. Phosphoenolpyruvate + D-Erythrose 4-phosphate => 2-Dehydro-3-deoxy-D-arabino-heptonate 7-phosphate. Phosphoenolpyruvate + D-Erythrose 4-phosphate + H2O <=> 2-Dehydro-3-deoxy-D-arabino-heptonate 7-phosphate + Orthophosphate (R01826, EC 2.5.1.54). Catalysed by 3-deoxy-7-phosphoheptulonate synthase / chorismate mutase: QNH15_12655.
2. 2-Dehydro-3-deoxy-D-arabino-heptonate 7-phosphate => 3-Dehydroquinate. 2-Dehydro-3-deoxy-D-arabino-heptonate 7-phosphate <=> 3-Dehydroquinate + Orthophosphate (R03083, EC 4.2.3.4). Catalysed by 3-dehydroquinate synthase: aroB (QNH15_12665).
3. 3-Dehydroquinate => 3-Dehydroshikimate. 3-Dehydroquinate <=> 3-Dehydroshikimate + H2O (R03084, EC 4.2.1.10). Catalysed by 3-dehydroquinate dehydratase II: aroQ (QNH15_15100).
4. 3-Dehydroshikimate => Shikimate. Shikimate + NADP+ <=> 3-Dehydroshikimate + NADPH + H+ (R02413, EC 1.1.1.25). Catalysed by shikimate dehydrogenase: aroE (QNH15_15755).
5. Shikimate => Shikimate 3-phosphate. Reaction R02412.
6. Shikimate 3-phosphate => 5-O-(1-Carboxyvinyl)-3-phosphoshikimate. Phosphoenolpyruvate + Shikimate 3-phosphate <=> Orthophosphate + 5-O-(1-Carboxyvinyl)-3-phosphoshikimate (R03460, EC 2.5.1.19). Catalysed by 3-phosphoshikimate 1-carboxyvinyltransferase: aroA (QNH15_12675).
7. 5-O-(1-Carboxyvinyl)-3-phosphoshikimate => Chorismate. 5-O-(1-Carboxyvinyl)-3-phosphoshikimate <=> Chorismate + Orthophosphate (R01714, EC 4.2.3.5). Catalysed by chorismate synthase: aroC (QNH15_12660).

Ornithine biosynthesis, glutamate => ornithine (module M00028, complete in this genome):
1. L-Glutamate => N-Acetyl-L-glutamate. Acetyl-CoA + L-Glutamate <=> CoA + N-Acetyl-L-glutamate (R00259, EC 2.3.1.1). Catalysed by glutamate N-acetyltransferase / amino-acid N-acetyltransferase: argJ (QNH15_09745).
2. N-Acetyl-L-glutamate => N-Acetyl-L-glutamate 5-phosphate. ATP + N-Acetyl-L-glutamate <=> ADP + N-Acetyl-L-glutamate 5-phosphate (R02649, EC 2.7.2.8). Catalysed by acetylglutamate kinase: argB (QNH15_09750).
3. N-Acetyl-L-glutamate 5-phosphate => N-Acetyl-L-glutamate 5-semialdehyde. N-Acetyl-L-glutamate 5-semialdehyde + Orthophosphate + NADP+ <=> N-Acetyl-L-glutamate 5-phosphate + NADPH + H+ (R03443, EC 1.2.1.38). Catalysed by N-acetyl-gamma-glutamyl-phosphate reductase: argC (QNH15_09740).
4. N-Acetyl-L-glutamate 5-semialdehyde => N-Acetylornithine. N-Acetylornithine + 2-Oxoglutarate <=> N-Acetyl-L-glutamate 5-semialdehyde + L-Glutamate (R02283, EC 2.6.1.11). Catalysed by acetylornithine/N-succinyldiaminopimelate aminotransferase: QNH15_09755.
5. N-Acetylornithine => L-Ornithine. N-Acetylornithine + L-Glutamate <=> L-Ornithine + N-Acetyl-L-glutamate (R02282, EC 2.3.1.35). Catalysed by glutamate N-acetyltransferase / amino-acid N-acetyltransferase: argJ.

Formaldehyde assimilation, ribulose monophosphate pathway (module M00345, complete in this genome):
1. D-Ribulose 5-phosphate + Formaldehyde <=> D-arabino-Hex-3-ulose 6-phosphate (R05338, EC 4.1.2.43). Catalysed by 3-hexulose-6-phosphate synthase: hxlA (QNH15_20745).
2. D-arabino-Hex-3-ulose 6-phosphate <=> D-Fructose 6-phosphate (R05339, EC 5.3.1.27). Catalysed by 6-phospho-3-hexuloisomerase: hxlB (QNH15_16510), hxlB (QNH15_20750).
3. D-Fructose 6-phosphate <=> D-Fructose 1,6-bisphosphate. ATP + D-Fructose 6-phosphate <=> ADP + D-Fructose 1,6-bisphosphate (R00756, EC 2.7.1.11). Catalysed by 6-phosphofructokinase 1: pfkA (QNH15_17480).
4. D-Fructose 1,6-bisphosphate <=> D-Glyceraldehyde 3-phosphate. Reaction R01068.

Citrate cycle, first carbon oxidation, oxaloacetate => 2-oxoglutarate (module M00010, complete in this genome):
1. Oxaloacetate + Acetyl-CoA => Citrate. Citrate + CoA <=> Acetyl-CoA + H2O + Oxaloacetate (R00351, EC 2.3.3.5). Catalysed by 2-methylcitrate synthase: citZ (QNH15_17455).
2. Citrate => Isocitrate. Citrate <=> cis-Aconitate + H2O (R01325, EC 4.2.1.3). Catalysed by aconitate hydratase A / 2-methylisocitrate dehydratase: acnA (QNH15_12190). Then: Isocitrate <=> cis-Aconitate + H2O (R01900, EC 4.2.1.3). Catalysed by aconitate hydratase A / 2-methylisocitrate dehydratase: acnA. Alternatively: Citrate <=> Isocitrate (R01324, EC 4.2.1.3). Catalysed by aconitate hydratase A / 2-methylisocitrate dehydratase: acnA.
3. Isocitrate => 2-Oxoglutarate. Isocitrate + NADP+ <=> Oxalosuccinate + NADPH + H+ (R01899, EC 1.1.1.42). Catalysed by isocitrate dehydrogenase: icd (QNH15_17450). Then: Oxalosuccinate <=> 2-Oxoglutarate + CO2 (R00268, EC 1.1.1.42). Catalysed by isocitrate dehydrogenase: icd. Alternatively: Isocitrate + NADP+ <=> 2-Oxoglutarate + CO2 + NADPH + H+ (R00267, EC 1.1.1.42). Catalysed by isocitrate dehydrogenase: icd.

Pentose phosphate pathway, non-oxidative phase, fructose-6P => ribose-5P (module M00007, complete in this genome):
1. D-Fructose 6-phosphate + D-Glyceraldehyde 3-phosphate <=> D-Erythrose 4-phosphate + D-Xylulose 5-phosphate. Reaction R01067.
2. D-Erythrose 4-phosphate + D-Fructose 6-phosphate <=> Sedoheptulose 7-phosphate + D-Glyceraldehyde 3-phosphate. Sedoheptulose 7-phosphate + D-Glyceraldehyde 3-phosphate <=> D-Erythrose 4-phosphate + D-Fructose 6-phosphate (R08575, EC 2.2.1.2). Catalysed by transaldolase: fsa (QNH15_25235).
3. Sedoheptulose 7-phosphate + D-Glyceraldehyde 3-phosphate <=> D-Ribose 5-phosphate + D-Xylulose 5-phosphate. Reaction R01641.
4. D-Xylulose 5-phosphate <=> D-Ribulose 5-phosphate. D-Ribulose 5-phosphate <=> D-Xylulose 5-phosphate (R01529, EC 5.1.3.1). Catalysed by ribulose-phosphate 3-epimerase: rpe (QNH15_10890).
5. D-Ribulose 5-phosphate <=> D-Ribose 5-phosphate. D-Ribose 5-phosphate <=> D-Ribulose 5-phosphate (R01056, EC 5.3.1.6). Catalysed by ribose 5-phosphate isomerase A: rpiA (QNH15_08610); ribose 5-phosphate isomerase B: rpiB (QNH15_22190), rpiB (QNH15_25130).

Cysteine biosynthesis, serine => cysteine (module M00021, complete in this genome):
1. L-Serine => O-Acetyl-L-serine. L-Serine + Acetyl-CoA <=> O-Acetyl-L-serine + CoA (R00586, EC 2.3.1.30). Catalysed by serine O-acetyltransferase: cysE (QNH15_00595).
2. O-Acetyl-L-serine + Hydrogen sulfide => L-Cysteine. O-Acetyl-L-serine + Hydrogen sulfide <=> L-Cysteine + Acetate (R00897, EC 2.5.1.47). Catalysed by cysteine synthase: cysK (QNH15_00400), cysK (QNH15_17860).

Proline biosynthesis, glutamate => proline (module M00015, complete in this genome):
1. L-Glutamate => L-Glutamyl 5-phosphate. ATP + L-Glutamate <=> ADP + L-Glutamyl 5-phosphate (R00239, EC 2.7.2.11). Catalysed by glutamate 5-kinase: proB (QNH15_13110), proB (QNH15_25645).
2. L-Glutamyl 5-phosphate => L-Glutamate 5-semialdehyde. Reaction R03313.
3. L-Glutamate 5-semialdehyde => (S)-1-Pyrroline-5-carboxylate. L-Glutamate 5-semialdehyde <=> (S)-1-Pyrroline-5-carboxylate + H2O (R03314). Non-enzymatic.
4. (S)-1-Pyrroline-5-carboxylate => L-Proline. L-Proline + NADP+ <=> (S)-1-Pyrroline-5-carboxylate + NADPH + H+ (R01251, EC 1.5.1.2). Catalysed by pyrroline-5-carboxylate reductase: proC (QNH15_12605), proC (QNH15_14855), proC (QNH15_20420).

Lysine biosynthesis, succinyl-DAP pathway, aspartate => lysine (module M00016, partly present):
1. L-Aspartate => 4-Phospho-L-aspartate. Reaction R00480 (dapG, QNH15_17205), as in step 1 of module M00525.
2. 4-Phospho-L-aspartate => L-Aspartate 4-semialdehyde. Reaction R02291 (asd), as in step 2 of module M00525.
3. L-Aspartate 4-semialdehyde => (2S,4S)-4-Hydroxy-2,3,4,5-tetrahydrodipicolinate. Reaction R10147 (hpaI, dapA), as in step 3 of module M00525.
4. (2S,4S)-4-Hydroxy-2,3,4,5-tetrahydrodipicolinate => 2,3,4,5-Tetrahydrodipicolinate. Reaction R04198 (dapB), as in step 4 of module M00525. Alternatively: Reaction R04199 (dapB), as in step 4 of module M00525.
5. 2,3,4,5-Tetrahydrodipicolinate => N-Succinyl-2-L-amino-6-oxoheptanedioate. Reaction R04365.
6. N-Succinyl-2-L-amino-6-oxoheptanedioate => N-Succinyl-LL-2,6-diaminoheptanedioate. N-Succinyl-LL-2,6-diaminoheptanedioate + 2-Oxoglutarate <=> N-Succinyl-2-L-amino-6-oxoheptanedioate + L-Glutamate (R04475, EC 2.6.1.17). Catalysed by acetylornithine/N-succinyldiaminopimelate aminotransferase: QNH15_09755.
7. N-Succinyl-LL-2,6-diaminoheptanedioate => LL-2,6-Diaminoheptanedioate. N-Succinyl-LL-2,6-diaminoheptanedioate + H2O <=> Succinate + LL-2,6-Diaminoheptanedioate (R02734, EC 3.5.1.18). Catalysed by succinyl-diaminopimelate desuccinylase: pepV (QNH15_17865).
8. LL-2,6-Diaminoheptanedioate => meso-2,6-Diaminoheptanedioate. Reaction R02735 (dapF), as in step 8 of module M00525.
9. meso-2,6-Diaminoheptanedioate => L-Lysine. Reaction R00451 (lysA), as in step 9 of module M00525.

Methionine biosynthesis, aspartate => homoserine => methionine (module M00017, partly present):
1. L-Aspartate => 4-Phospho-L-aspartate. Reaction R00480 (dapG, QNH15_17205), as in step 1 of module M00525.
2. 4-Phospho-L-aspartate => L-Aspartate 4-semialdehyde. Reaction R02291 (asd), as in step 2 of module M00525.
3. L-Aspartate 4-semialdehyde => L-Homoserine. Reaction R01773 or R01775.
4. L-Homoserine => O-Succinyl-L-homoserine. Reaction R01777.
5. O-Succinyl-L-homoserine => L-Cystathionine. Reaction R03260.
6. From the product of step 3: L-Homoserine => O-Phospho-L-homoserine. ATP + L-Homoserine <=> ADP + O-Phospho-L-homoserine (R01771, EC 2.7.1.39). Catalysed by homoserine kinase: thrB (QNH15_19240).
7. O-Phospho-L-homoserine => L-Cystathionine. Reaction R13363.
8. L-Cystathionine => L-Homocysteine. L-Cystathionine + H2O <=> L-Homocysteine + Ammonia + Pyruvate (R01286, EC 4.4.1.13). Catalysed by cysteine-S-conjugate beta-lyase: metC (QNH15_16500); cysteine-S-conjugate beta-lyase: QNH15_12850.
9. L-Homocysteine => L-Methionine. 5-Methyltetrahydrofolate + L-Homocysteine <=> Tetrahydrofolate + L-Methionine (R00946, EC 2.1.1.13). Catalysed by 5-methyltetrahydrofolate--homocysteine methyltransferase: metH (QNH15_03880).

Urea cycle (module M00029, partly present):
1. Ammonia => Carbamoyl phosphate. Reaction R00149.
2. Carbamoyl phosphate + L-Ornithine => L-Citrulline. Carbamoyl phosphate + L-Ornithine <=> Orthophosphate + L-Citrulline (R01398, EC 2.1.3.3). Catalysed by ornithine carbamoyltransferase: argF (QNH15_09770).
3. L-Citrulline + L-Aspartate => N-(L-Arginino)succinate. Reaction R01954.
4. N-(L-Arginino)succinate => L-Arginine + Fumarate. N-(L-Arginino)succinate <=> Fumarate + L-Arginine (R01086, EC 4.3.2.1). Catalysed by argininosuccinate lyase: argH (QNH15_17570), argH (QNH15_24625).
5. L-Arginine => L-Ornithine + Urea. L-Arginine + H2O <=> L-Ornithine + Urea (R00551, EC 3.5.3.1). Catalysed by arginase: rocF (QNH15_00985).

Isoleucine biosynthesis, pyruvate => 2-oxobutanoate (module M00535, partly present):
1. Pyruvate => (R)-2-Methylmalate. Reaction R07399.
2. (R)-2-Methylmalate => 2-Methylmaleate. (R)-2-Methylmalate <=> 2-Methylmaleate + H2O (R03896, EC 4.2.1.35). Catalysed by 3-isopropylmalate/(R)-2-methylmalate dehydratase large subunit: leuC (QNH15_17080); 3-isopropylmalate/(R)-2-methylmalate dehydratase small subunit: leuD (QNH15_17075).
3. 2-Methylmaleate => D-erythro-3-Methylmalate. 2-Methylmaleate + H2O <=> D-erythro-3-Methylmalate (R03898, EC 4.2.1.35). Catalysed by 3-isopropylmalate/(R)-2-methylmalate dehydratase large subunit: leuC; 3-isopropylmalate/(R)-2-methylmalate dehydratase small subunit: leuD.
4. D-erythro-3-Methylmalate => 2-Oxobutanoate. 2-Oxobutanoate + CO2 + NADH + H+ <=> D-erythro-3-Methylmalate + NAD+ (R00994, EC 1.1.1.85). Catalysed by 3-isopropylmalate dehydrogenase: leuB (QNH15_17085).

Serine biosynthesis, glycerate-3P => serine (module M00020, partly present):
1. 3-Phospho-D-glycerate <=> 3-Phosphonooxypyruvate. 3-Phospho-D-glycerate + NAD+ <=> 3-Phosphonooxypyruvate + NADH + H+ (R01513, EC 1.1.1.95). Catalysed by D-3-phosphoglycerate dehydrogenase / 2-oxoglutarate reductase: QNH15_22325.
2. 3-Phosphonooxypyruvate <=> O-Phospho-L-serine. O-Phospho-L-serine + 2-Oxoglutarate <=> 3-Phosphonooxypyruvate + L-Glutamate (R04173, EC 2.6.1.52). Catalysed by phosphoserine aminotransferase: serC (QNH15_05005).
3. O-Phospho-L-serine => L-Serine. Reaction R00582.

Further reactions:
L-Threonine => 2-Oxobutanoate. L-Threonine <=> 2-Oxobutanoate + Ammonia (R00996, EC 4.3.1.19). Catalysed by threonine dehydratase: eutB (QNH15_07120), ilvA (QNH15_22785).
L-Methionine => S-Adenosyl-L-methionine. Orthophosphate + Diphosphate + S-Adenosyl-L-methionine <=> ATP + L-Methionine + H2O (R00177, EC 2.5.1.6). Catalysed by S-adenosylmethionine synthetase: metK (QNH15_17975).
S-Adenosyl-L-homocysteine => S-Ribosyl-L-homocysteine. S-Adenosyl-L-homocysteine + H2O <=> S-Ribosyl-L-homocysteine + Adenine (R00194, EC 3.2.2.9). Catalysed by adenosylhomocysteine nucleosidase: mtnN (QNH15_16620), QNH15_17710.
Chorismate => Anthranilate. Chorismate + Ammonia <=> Anthranilate + Pyruvate + H2O (R00985, EC 4.1.3.27). Catalysed by anthranilate synthase component I: trpE (QNH15_20435).
Chorismate => Anthranilate. Chorismate + L-Glutamine <=> Anthranilate + Pyruvate + L-Glutamate (R00986, EC 4.1.3.27). Catalysed by anthranilate synthase component I: trpE.
Anthranilate => N-(5-Phospho-D-ribosyl)anthranilate. N-(5-Phospho-D-ribosyl)anthranilate + Diphosphate <=> Anthranilate + 5-Phospho-alpha-D-ribose 1-diphosphate (R01073, EC 2.4.2.18). Catalysed by anthranilate phosphoribosyltransferase: trpD (QNH15_14335).
1-(2-Carboxyphenylamino)-1-deoxy-D-ribulose 5-phosphate => Indoleglycerol phosphate. 1-(2-Carboxyphenylamino)-1-deoxy-D-ribulose 5-phosphate <=> Indoleglycerol phosphate + CO2 + H2O (R03508, EC 4.1.1.48). Catalysed by indole-3-glycerol phosphate synthase: trpC (QNH15_14330).
Indoleglycerol phosphate => L-Tryptophan. L-Serine + Indoleglycerol phosphate <=> L-Tryptophan + D-Glyceraldehyde 3-phosphate + H2O (R02722, EC 4.2.1.20). Catalysed by tryptophan synthase alpha chain: trpA (QNH15_14315); tryptophan synthase beta chain: trpB (QNH15_14320).
O-Phospho-L-homoserine => L-Threonine. O-Phospho-L-homoserine + H2O <=> L-Threonine + Orthophosphate (R01466, EC 4.2.3.1). Catalysed by threonine synthase: thrC (QNH15_19245).
Chorismate <=> Prephenate (R01715, EC 5.4.99.5). Catalysed by 3-deoxy-7-phosphoheptulonate synthase / chorismate mutase: QNH15_12655.
Prephenate => Phenylpyruvate. Prephenate <=> Phenylpyruvate + H2O + CO2 (R01373, EC 4.2.1.51). Catalysed by prephenate dehydratase: pheA (QNH15_03780).
Phenylpyruvate => L-Phenylalanine. L-Phenylalanine + 2-Oxoglutarate <=> Phenylpyruvate + L-Glutamate (R00694, EC 2.6.1.1, 2.6.1.9). Catalysed by aspartate aminotransferase: QNH15_14190; histidinol-phosphate aminotransferase: hisC.
3-(4-Hydroxyphenyl)pyruvate => L-Tyrosine. L-Tyrosine + 2-Oxoglutarate <=> 3-(4-Hydroxyphenyl)pyruvate + L-Glutamate (R00734, EC 2.6.1.1, 2.6.1.9). Catalysed by aspartate aminotransferase: QNH15_14190; histidinol-phosphate aminotransferase: hisC.
L-Arogenate => L-Phenylalanine. L-Arogenate <=> L-Phenylalanine + H2O + CO2 (R00691, EC 4.2.1.51). Catalysed by prephenate dehydratase: pheA.
L-Aspartate 4-semialdehyde => L-2,4-Diaminobutanoate. L-Glutamate + L-Aspartate 4-semialdehyde <=> 2-Oxoglutarate + L-2,4-Diaminobutanoate (R06977, EC 2.6.1.76). Catalysed by diaminobutyrate-2-oxoglutarate transaminase: QNH15_08620.
Pyruvate => Oxaloacetate. ATP + Pyruvate + HCO3- <=> ADP + Orthophosphate + Oxaloacetate (R00344, EC 6.4.1.1). Catalysed by pyruvate carboxylase: pyc (QNH15_10430).
3-Methyl-2-oxobutanoic acid => alpha-Isopropylmalate. alpha-Isopropylmalate + CoA <=> Acetyl-CoA + 3-Methyl-2-oxobutanoic acid + H2O (R01213, EC 2.3.3.13). Catalysed by 2-isopropylmalate synthase: QNH15_17090.
alpha-Isopropylmalate => (2R,3S)-3-Isopropylmalate. (2R,3S)-3-Isopropylmalate <=> alpha-Isopropylmalate (R10170, EC 4.2.1.33). Catalysed by 3-isopropylmalate/(R)-2-methylmalate dehydratase large subunit: leuC; 3-isopropylmalate/(R)-2-methylmalate dehydratase small subunit: leuD.
(2R,3S)-3-Isopropylmalate => 4-Methyl-2-oxopentanoate. (2R,3S)-3-Isopropylmalate + NAD+ <=> 4-Methyl-2-oxopentanoate + CO2 + NADH + H+ (R10052, EC 1.1.1.85). Catalysed by 3-isopropylmalate dehydrogenase: leuB.
L-Aspartate <=> Oxaloacetate. L-Aspartate + 2-Oxoglutarate <=> Oxaloacetate + L-Glutamate (R00355, EC 2.6.1.1). Catalysed by aspartate aminotransferase: QNH15_14190.
L-Glutamate => L-Glutamine. ATP + L-Glutamate + Ammonia <=> ADP + Orthophosphate + L-Glutamine (R00253, EC 6.3.1.2). Catalysed by glutamine synthetase: glnA (QNH15_11565).
L-Glutamine => L-Glutamate. 2 L-Glutamate + NADP+ <=> L-Glutamine + 2-Oxoglutarate + NADPH + H+ (R00114, EC 1.4.1.13). Catalysed by glutamate synthase (NADPH) large chain: gltB (QNH15_12890).
L-Threonine <=> Glycine. L-Threonine <=> Glycine + Acetaldehyde (R00751, EC 4.1.2.48). Catalysed by threonine aldolase: ltaE (QNH15_12485).
Glycine <=> L-Serine. 5,10-Methylenetetrahydrofolate + Glycine + H2O <=> Tetrahydrofolate + L-Serine (R00945, EC 2.1.2.1). Catalysed by glycine hydroxymethyltransferase: glyA (QNH15_25105).
L-Serine => Pyruvate. L-Serine <=> Pyruvate + Ammonia (R00220, EC 4.3.1.17, 4.3.1.19). Catalysed by L-serine dehydratase: sdaAB (QNH15_10925), sdaAA (QNH15_10930); threonine dehydratase: eutB, ilvA.
(S)-1-Pyrroline-5-carboxylate => L-Proline. L-Proline + NAD+ <=> (S)-1-Pyrroline-5-carboxylate + NADH + H+ (R01248, EC 1.5.1.2). Catalysed by pyrroline-5-carboxylate reductase: proC.
O-Phospho-L-serine => L-Cysteine. O-Phospho-L-serine + Hydrogen sulfide <=> L-Cysteine + Orthophosphate (R07274, EC 2.5.1.47). Catalysed by cysteine synthase: cysK.
L-Histidinol => L-Histidine. L-Histidinol + 2 NAD+ + H2O <=> L-Histidine + 2 NADH + 2 H+ (R01158, EC 1.1.1.23). Catalysed by histidinol dehydrogenase: hisD.
L-Leucine <=> 4-Methyl-2-oxopentanoate. L-Leucine + 2-Oxoglutarate <=> 4-Methyl-2-oxopentanoate + L-Glutamate (R01090, EC 2.6.1.42). Catalysed by branched-chain amino acid aminotransferase: ilvE.

Modules complete in this genome:
Valine/isoleucine biosynthesis, pyruvate => valine / 2-oxobutanoate => isoleucine (M00019)
Cysteine biosynthesis, serine => cysteine (M00021)
Shikimate pathway, phosphoenolpyruvate + erythrose-4P => chorismate (M00022)
Histidine biosynthesis, PRPP => histidine (M00026)
Ornithine biosynthesis, glutamate => ornithine (M00028)
Formaldehyde assimilation, ribulose monophosphate pathway (M00345)
Citrate cycle, first carbon oxidation, oxaloacetate => 2-oxoglutarate (M00010)
Glycolysis, core module involving three-carbon compounds (M00002)
Lysine biosynthesis, acetyl-DAP pathway, aspartate => lysine (M00525)
Pentose phosphate pathway, non-oxidative phase, fructose-6P => ribose-5P (M00007)
Proline biosynthesis, glutamate => proline (M00015)
Isoleucine biosynthesis, threonine => 2-oxobutanoate => isoleucine (M00570)
Pentose phosphate pathway, archaea, fructose-6P => ribose-5P (M00580)
Leucine biosynthesis, 2-oxoisovalerate => 2-oxoisocaproate (M00432)
